One subsystem of bin6.mdl (vicru93/Community-scale-metabolic-modelling-in-AD), a genome-scale metabolic model of an organism or community that the file does not name: 20 reactions and 32 genes.
The model file names no subsystems; reactions are grouped by the subsystem or pathway that their identifiers have in BiGG, VMH, KEGG or MetaCyc, so a group may be only a fragment of its pathway.

reaction | equation | compartment | EC | gene rule | PMID
UTP:D-Tagatose 6-phosphate 1-phosphotransferase | UTP + D-Tagatose 6-phosphate -> UDP + H+ + D-Tagatose 1,6-biphosphate | cytosol | 2.7.1.11 | bin6.fa_assembly.RAST.CDS.2861_mRNA and bin6.fa_assembly.RAST.CDS.2861 and bin6.fa_assembly.RAST.CDS.493_mRNA and bin6.fa_assembly.RAST.CDS.493 | -
ATP:D-tagatose-6-phosphate 1-phosphotransferase | ATP + D-Tagatose 6-phosphate <-> ADP + H+ + D-Tagatose 1,6-biphosphate | cytosol | 2.7.1.11, 2.7.1.144, 2.7.1.56 | bin6.fa_assembly.RAST.CDS.2861_mRNA and bin6.fa_assembly.RAST.CDS.2861 and bin6.fa_assembly.RAST.CDS.493_mRNA and bin6.fa_assembly.RAST.CDS.493 | -
ITP:D-Tagatose 6-phosphate 1-phosphotransferase | ITP + D-Tagatose 6-phosphate <-> H+ + IDP + D-Tagatose 1,6-biphosphate | cytosol | 2.7.1.11 | bin6.fa_assembly.RAST.CDS.2861_mRNA and bin6.fa_assembly.RAST.CDS.2861 and bin6.fa_assembly.RAST.CDS.493_mRNA and bin6.fa_assembly.RAST.CDS.493 | -
3-O-alpha-D-Galactosyl-1D-myo-inositol galactohydrolase | H2O + Galactinol <-> Galactose + L-Inositol | cytosol | 3.2.1.22 | bin6.fa_assembly.RAST.CDS.2399_mRNA and bin6.fa_assembly.RAST.CDS.1750 and bin6.fa_assembly.RAST.CDS.2399 and bin6.fa_assembly.RAST.CDS.1750_mRNA | -
Epimelibiose galactohydrolase | H2O + Epimelibiose <-> Galactose + D-Mannose | cytosol | 3.2.1.22 | bin6.fa_assembly.RAST.CDS.2399_mRNA and bin6.fa_assembly.RAST.CDS.1750 and bin6.fa_assembly.RAST.CDS.2399 and bin6.fa_assembly.RAST.CDS.1750_mRNA | -
melibiose galactohydrolase | H2O + Melibiose <-> D-Glucose + Galactose | cytosol | 3.2.1.22 | bin6.fa_assembly.RAST.CDS.2399_mRNA and bin6.fa_assembly.RAST.CDS.1750 and bin6.fa_assembly.RAST.CDS.2399 and bin6.fa_assembly.RAST.CDS.1750_mRNA | -
Galactosylglycerol galactohydrolase | H2O + Galactosylglycerol <-> Glycerol + Galactose | cytosol | 3.2.1.22 | bin6.fa_assembly.RAST.CDS.2399_mRNA and bin6.fa_assembly.RAST.CDS.1750 and bin6.fa_assembly.RAST.CDS.2399 and bin6.fa_assembly.RAST.CDS.1750_mRNA | -
ATP:D-galactose 1-phosphotransferase | ATP + Galactose -> ADP + H+ + D-Galactose 1-phosphate | cytosol | 2.7.1.6 | bin6.fa_assembly.RAST.CDS.339_mRNA and bin6.fa_assembly.RAST.CDS.339 | -
UTP:alpha-D-galactose-1-phosphate uridylyltransferase | UTP + D-Galactose 1-phosphate -> PPi + UDP-galactose | cytosol | 2.7.7.10 | bin6.fa_assembly.RAST.CDS.338_mRNA and bin6.fa_assembly.RAST.CDS.338 | -
UDPglucose 4-epimerase | UDP-glucose <-> UDP-galactose | cytosol | 5.1.3.2 | bin6.fa_assembly.RAST.CDS.2991 and bin6.fa_assembly.RAST.CDS.2991_mRNA | -
UDPglucose:alpha-D-galactose-1-phosphate uridylyltransferase | UDP-glucose + D-Galactose 1-phosphate <-> UDP-galactose + Glucose-1-phosphate | cytosol | 2.7.7.12 | bin6.fa_assembly.RAST.CDS.338_mRNA and bin6.fa_assembly.RAST.CDS.338 | -
ATP:D-galactose 1-phosphotransferase | ATP + alpha-D-Galactose <-> ADP + H+ + D-Galactose 1-phosphate | cytosol | 2.7.1.6 | bin6.fa_assembly.RAST.CDS.339_mRNA and bin6.fa_assembly.RAST.CDS.339 | -
Melibiitol galactohydrolase | H2O + Melibiitol <-> Galactose + Sorbitol | cytosol | 3.2.1.22 | bin6.fa_assembly.RAST.CDS.2399_mRNA and bin6.fa_assembly.RAST.CDS.1750 and bin6.fa_assembly.RAST.CDS.2399 and bin6.fa_assembly.RAST.CDS.1750_mRNA | -
D-galactose 1-epimerase | Galactose <-> alpha-D-Galactose | cytosol | - | bin6.fa_assembly.RAST.CDS.2402 and bin6.fa_assembly.RAST.CDS.2402_mRNA | -
Lactose galactohydrolase | H2O + LACT <-> Galactose + ALPHA-D-GLUCOSE | cytosol | 3.2.1.23, 3.2.1.108 | bin6.fa_assembly.RAST.CDS.829 and bin6.fa_assembly.RAST.CDS.897 and bin6.fa_assembly.RAST.CDS.2791 and bin6.fa_assembly.RAST.CDS.985 and bin6.fa_assembly.RAST.CDS.747_mRNA and bin6.fa_assembly.RAST.CDS.828_mRNA and bin6.fa_assembly.RAST.CDS.2791_mRNA and bin6.fa_assembly.RAST.CDS.747 and bin6.fa_assembly.RAST.CDS.829_mRNA and bin6.fa_assembly.RAST.CDS.828 and bin6.fa_assembly.RAST.CDS.985_mRNA and bin6.fa_assembly.RAST.CDS.897_mRNA | -
CTP:D-Tagatose 6-phosphate 1-phosphotransferase | CTP + D-Tagatose 6-phosphate -> H+ + CDP + D-Tagatose 1,6-biphosphate | cytosol | 2.7.1.11 | bin6.fa_assembly.RAST.CDS.2861_mRNA and bin6.fa_assembly.RAST.CDS.2861 and bin6.fa_assembly.RAST.CDS.493_mRNA and bin6.fa_assembly.RAST.CDS.493 | -
N-Acetyl-D-galactosamine 6-phosphate amidohydrolase | H2O + N-Acetyl-D-galactosamine 6-phosphate <-> Acetate + D-Galactosamine 6-phosphate | cytosol | 3.5.1.25 | bin6.fa_assembly.RAST.CDS.1346_mRNA and bin6.fa_assembly.RAST.CDS.2888_mRNA and bin6.fa_assembly.RAST.CDS.2888 and bin6.fa_assembly.RAST.CDS.1346 | -
a-galactosidase (stachyose) | H2O + Stachyose -> Galactose + Melitose | cytosol | 3.2.1.22 | bin6.fa_assembly.RAST.CDS.2399_mRNA and bin6.fa_assembly.RAST.CDS.1750 and bin6.fa_assembly.RAST.CDS.2399 and bin6.fa_assembly.RAST.CDS.1750_mRNA | -
Raffinose galactohydrolase | H2O + Melitose -> Sucrose + Galactose | cytosol | 3.2.1.22 | bin6.fa_assembly.RAST.CDS.2399_mRNA and bin6.fa_assembly.RAST.CDS.1750 and bin6.fa_assembly.RAST.CDS.2399 and bin6.fa_assembly.RAST.CDS.1750_mRNA | -
rxn03838 | H2O + Manninotriose -> Galactose + Melibiose | cytosol | 3.2.1.22 | bin6.fa_assembly.RAST.CDS.2399_mRNA and bin6.fa_assembly.RAST.CDS.1750 and bin6.fa_assembly.RAST.CDS.2399 and bin6.fa_assembly.RAST.CDS.1750_mRNA | -

Subsystem: Galactose metabolism